One subsystem of GCA_900447045.1 (dienerlab/2026_strain_course), a genome-scale metabolic model of an organism or community that the file does not name: 3 reactions and 4 genes.

reaction | equation | compartment | EC | gene rule | PMID
acetyl-CoA:phosphate acetyltransferase | Phosphate + Acetyl-CoA <=> CoA + Acetylphosphate | cytosol | 2.3.1.8 | UAWH01000014_1_103 or UAWH01000016_1_84 | -
ATP:acetate phosphotransferase | ATP + Acetate <=> ADP + Acetylphosphate | cytosol | 2.7.2.1 | UAWH01000016_1_183 or UAWH01000016_1_83 | -
ATP:propanoate phosphotransferase | ATP + Propionate <=> ADP + Propionyl phosphate | cytosol | 2.7.2.15, 2.7.2.1 | UAWH01000016_1_183 or UAWH01000016_1_83 | -

Genes: UAWH01000014_1_103, UAWH01000016_1_84, UAWH01000016_1_183, UAWH01000016_1_83

Subsystem: acetate and ATP formation from acetyl-CoA I